Published model iJN678: IMP Biosynthesis
Organism: Synechocystis sp. PCC 6803
1 reaction and 2 genes.
The model file names no subsystems; reactions are grouped by the subsystem or pathway that their identifiers have in BiGG, VMH, KEGG or MetaCyc, so a group may be only a fragment of its pathway.

1. phosphoribosylaminoimidazole carboxylase, EC 4.1.1.21
   5-amino-1-(5-phospho-D-ribosyl)imidazole + CO2 ⇌ 5-amino-1-(5-phospho-D-ribosyl)imidazole-4-carboxylate + H+  (cytosplasm)
   Genes: sll0901 and sll0578